# Degradation of aromatic compounds - Gamma proteobacterium HdN1
KEGG pathway gpb01220
Organism: Gamma proteobacterium HdN1 (Prokaryotes > Bacteria > other Gammaproteobacteria > unclassified Gammaproteobacteria)
The steps and any description are KEGG's general ones. This genome's genes are matched to them by orthology.
Class: Pathway map

[Reactions]
* 2-Hydroxy-2,4-pentadienoate => 4-Hydroxy-2-oxopentanoate. 2-Hydroxy-2,4-pentadienoate + H2O <=> 4-Hydroxy-2-oxopentanoate (R02601, EC 4.2.1.80). Catalysed by 2-oxopent-4-enoate/cis-2-oxohex-4-enoate hydratase: tesE (HDN1F_27090).
* 4-Hydroxy-2-oxopentanoate => Pyruvate + Acetaldehyde. Acetaldehyde + Pyruvate <=> 4-Hydroxy-2-oxopentanoate (R00750, EC 4.1.3.39). Catalysed by 4-hydroxy-2-oxovalerate/4-hydroxy-2-oxohexanoate aldolase: tesG (HDN1F_27070).
* Acetaldehyde => Acetyl-CoA. Acetaldehyde + CoA + NAD+ <=> Acetyl-CoA + NADH + H+ (R00228, EC 1.2.1.10). Catalysed by acetaldehyde/propanal dehydrogenase: aphF (HDN1F_27080).
* 2-Hydroxy-cis-hex-2,4-dienoate => 4-Hydroxy-2-oxohexanoic acid. 2-Hydroxy-cis-hex-2,4-dienoate + H2O <=> 4-Hydroxy-2-oxohexanoic acid (R05864, EC 4.2.1.132). Catalysed by 2-oxopent-4-enoate/cis-2-oxohex-4-enoate hydratase: tesE.
* 4-Hydroxy-2-oxohexanoic acid => Pyruvate + Propanal. Propanal + Pyruvate <=> 4-Hydroxy-2-oxohexanoic acid (R05298, EC 4.1.3.43). Catalysed by 4-hydroxy-2-oxovalerate/4-hydroxy-2-oxohexanoate aldolase: tesG.
* Propanal => Propanoyl-CoA. Propanal + NAD+ + CoA <=> Propanoyl-CoA + NADH + H+ (R09097, EC 1.2.1.87). Catalysed by acetaldehyde/propanal dehydrogenase: aphF.
* trans-Cinnamate => cis-3-(3-Carboxyethenyl)-3,5-cyclohexadiene-1,2-diol. trans-Cinnamate + Oxygen + NADH + H+ <=> cis-3-(3-Carboxyethenyl)-3,5-cyclohexadiene-1,2-diol + NAD+ (R06783, EC 1.14.12.19). Catalysed by 3-phenylpropionate/trans-cinnamate dioxygenase ferredoxin reductase component: HDN1F_17570, HDN1F_19700.
* 3,4-Dihydroxy-9,10-secoandrosta-1,3,5(10)-triene-9,17-dione => 3-Hydroxy-5,9,17-trioxo-4,5:9,10-disecoandrosta-1(10),2-dien-4-oate. 3,4-Dihydroxy-9,10-secoandrosta-1,3,5(10)-triene-9,17-dione + Oxygen <=> 3-Hydroxy-5,9,17-trioxo-4,5:9,10-disecoandrosta-1(10),2-dien-4-oate (R04597, EC 1.13.11.25). Catalysed by 3,4-dihydroxy-9,10-secoandrosta-1,3,5(10)-triene-9,17-dione 4,5-dioxygenase: bphC1 (HDN1F_27360).
* 3-Hydroxy-5,9,17-trioxo-4,5:9,10-disecoandrosta-1(10),2-dien-4-oate => 3-[(3aS,4S,7aS)-7a-Methyl-1,5-dioxo-octahydro-1H-inden-4-yl]propanoate. 3-Hydroxy-5,9,17-trioxo-4,5:9,10-disecoandrosta-1(10),2-dien-4-oate + H2O <=> 3-[(3aS,4S,7aS)-7a-Methyl-1,5-dioxo-octahydro-1H-inden-4-yl]propanoate + (2Z,4Z)-2-Hydroxyhexa-2,4-dienoate (R09883, EC 3.7.1.17). Catalysed by 4,5:9,10-diseco-3-hydroxy-5,9,17-trioxoandrosta-1(10),2-diene-4-oate hydrolase: tesD (HDN1F_27100).
* Phenylpropanoate => cis-3-(Carboxy-ethyl)-3,5-cyclo-hexadiene-1,2-diol. Phenylpropanoate + Oxygen + NADH + H+ <=> cis-3-(Carboxy-ethyl)-3,5-cyclo-hexadiene-1,2-diol + NAD+ (R06782, EC 1.14.12.19). Catalysed by 3-phenylpropionate/trans-cinnamate dioxygenase ferredoxin reductase component: HDN1F_17570, HDN1F_19700.
* 1-Hydroxymethylnaphthalene => 1-Naphthaldehyde. 1-Hydroxymethylnaphthalene + NAD+ <=> 1-Naphthaldehyde + NADH + H+ (R06917, EC 1.1.1.1). Catalysed by S-(hydroxymethyl)glutathione dehydrogenase / alcohol dehydrogenase: adhC (HDN1F_08500).
* (2-Naphthyl)methanol => 2-Naphthaldehyde. (2-Naphthyl)methanol + NAD+ <=> 2-Naphthaldehyde + NADH + H+ (R06927, EC 1.1.1.1). Catalysed by S-(hydroxymethyl)glutathione dehydrogenase / alcohol dehydrogenase: adhC.
